Exchange and demand reactions in Fusobacterium varium ATCC 27725
Subsystem of 469618.10 (emmamglass/PATHGENN), a genome-scale metabolic model of Fusobacterium varium ATCC 27725. It holds 43 reactions.

Boundary reactions, extracellular, both ways: PAN; Cl-; Fe2+; L-Tyrosine; L-Proline; Nicotinamide; Mg; L-Lysine; Pyridoxol; L-Glutamate; Phosphate; L-Tryptophan; L-Arginine; L-Methionine; L-Histidine; L-Isoleucine; Na+; Ca2+; L-Leucine; Folate; Co2+; L-Cysteine; Riboflavin; Mn2+; L-Valine; BIOT; K+; L-Alanine; L-Asparagine; L-Aspartate; L-Glutamine; Glycine; L-Phenylalanine; L-Serine; L-Threonine; D-Glucose.

Boundary reactions, cytosol, leaves the system: Biomass.

Boundary reactions, cytosol, both ways: Orotate; Oxaloacetate; O2; Sulfate; 1,2-dioctadecanoyl-sn-glycerol 3-phosphate; N2.